glycerolipid metabolism in an organism or community that the file does not name
Subsystem of Model Exported from COBRA Toolbox (emilpaulitz/PCM), a genome-scale metabolic model of an organism or community that the file does not name. It holds 5 reactions and 2 genes.

1. glycerol:NAD+ oxidoreductase (R01036), EC 1.1.1.21, 1.1.1.72
   NAD+ + Glycerol => NADH + H+, proton + D-Glyceraldehyde  (chloroplast)
   Rhea 30027, 30028; KEGG R01036; MetaNetX MNXR95709
   Note: Evidence and GPR from Uniprot or BRENDA

2. UDP-sulfoquinovose synthase (SQD1), EC 3.13.1.1
   UDP-Glucose + H+, proton + Sulfite => H2O, water + UDP-6-sulfoquinovose  (chloroplast)
   Genes: ATws_4_4G40300
   Rhea 13197, 13198; KEGG R05775; MetaNetX MNXR190084

3. D-glyceraldehyde:NAD+ oxidoreductase (R01752), EC 1.2.1.3
   H2O, water + NAD+ + D-Glyceraldehyde => NADH + 2 H+, proton + Glycerate  (chloroplast)
   Genes: At4g34240
   Rhea 30783, 30784; KEGG R01752; MetaNetX MNXR100310
   Note: Imported from aragem model, gpr from Uniprot

4. ATP:glycerol 3-phosphotransferase (R00847), EC 2.7.1.30
   Adenosine 5-triphosphate + Glycerol <=> Adenosine 5-diphosphate + H+, proton + sn-Glycerol 3-phosphate  (chloroplast)
   Rhea 21644, 21645; KEGG R00847; MetaNetX MNXR100348
   Note: Evidence and GPR from Uniprot or BRENDA

5. glycerol:NADP+ oxidoreductase (R01041), EC 1.1.1.2, 1.1.1.21, 1.1.1.372, 1.1.1.72
   NADP+ + Glycerol => NADPH + H+, proton + D-Glyceraldehyde  (chloroplast)
   Rhea 23592, 23593; KEGG R01041; MetaNetX MNXR95711
   Note: Evidence and GPR from Uniprot or BRENDA